# Metabolic pathways - Candidatus Methylopumilus universalis (part 3 of 3)
KEGG pathway muv01100
Organism: Candidatus Methylopumilus universalis (Prokaryotes > Bacteria > Betaproteobacteria > Methylopumilus)
The steps and any description are KEGG's general ones. This genome's genes are matched to them by orthology.
Only part of this genome's gene assignments is listed here.

## Further reactions
- 3-Demethylubiquinol <=> Ubiquinol. S-Adenosyl-L-methionine + 3-Demethylubiquinol <=> S-Adenosyl-L-homocysteine + Ubiquinol (R12657, EC 2.1.1.64). Catalysed by 2-polyprenyl-6-hydroxyphenyl methylase / 3-demethylubiquinone-9 3-methyltransferase: ubiG.
- L-Homocysteine <=> L-Methionine. 5-Methyltetrahydrofolate + L-Homocysteine <=> Tetrahydrofolate + L-Methionine (R00946, EC 2.1.1.13). Catalysed by 5-methyltetrahydrofolate--homocysteine methyltransferase: metH (FIT94_06225).
- (Z)-But-2-ene-1,2,3-tricarboxylate <=> (2S,3R)-3-Hydroxybutane-1,2,3-tricarboxylate. (2S,3R)-3-Hydroxybutane-1,2,3-tricarboxylate <=> (Z)-But-2-ene-1,2,3-tricarboxylate + H2O (R04425, EC 4.2.1.99). Catalysed by aconitate hydratase 2 / 2-methylisocitrate dehydratase: acnB.
- Enzyme N6-(dihydrolipoyl)lysine <=> Enzyme N6-(lipoyl)lysine. Enzyme N6-(dihydrolipoyl)lysine + NAD+ <=> Enzyme N6-(lipoyl)lysine + NADH + H+ (R07618, EC 1.8.1.4). Catalysed by dihydrolipoyl dehydrogenase: lpdA.
- D-Mannose 6-phosphate <=> D-Mannose 1-phosphate (R01818, EC 5.4.2.8). Catalysed by phosphomannomutase / phosphoglucomutase: FIT94_02675.
- Oxaloacetate <=> L-Aspartate. L-Aspartate + 2-Oxoglutarate <=> Oxaloacetate + L-Glutamate (R00355, EC 2.6.1.1). Catalysed by aspartate aminotransferase: FIT94_03295.
- N-Acetyl-L-glutamate <=> N-Acetyl-L-glutamate 5-phosphate. ATP + N-Acetyl-L-glutamate <=> ADP + N-Acetyl-L-glutamate 5-phosphate (R02649, EC 2.7.2.8). Catalysed by acetylglutamate kinase: argB (FIT94_05395).
- N-Acetyl-L-glutamate 5-phosphate <=> N-Acetyl-L-glutamate 5-semialdehyde. N-Acetyl-L-glutamate 5-semialdehyde + Orthophosphate + NADP+ <=> N-Acetyl-L-glutamate 5-phosphate + NADPH + H+ (R03443, EC 1.2.1.38). Catalysed by N-acetyl-gamma-glutamyl-phosphate reductase: FIT94_00205.
- Anthraniloyl-CoA <=> 2-Methylquinolin-4-ol. Anthraniloyl-CoA + 2 Malonyl-CoA <=> 2-Methylquinolin-4-ol + 3 CO2 + 3 CoA (R12049, EC 2.3.1.-). Catalysed by acyl carrier protein: acpP (FIT94_03510).
- 3-Methyl-2-oxobutanoic acid <=> 2-Dehydropantoate. 5,10-Methylenetetrahydrofolate + 3-Methyl-2-oxobutanoic acid + H2O <=> Tetrahydrofolate + 2-Dehydropantoate (R01226, EC 2.1.2.11). Catalysed by 3-methyl-2-oxobutanoate hydroxymethyltransferase: panB (FIT94_05095).
- Pantetheine 4'-phosphate <=> Dephospho-CoA. ATP + Pantetheine 4'-phosphate <=> Diphosphate + Dephospho-CoA (R03035, EC 2.7.7.3). Catalysed by pantetheine-phosphate adenylyltransferase: coaD (FIT94_04840).
- Acetate <=> Acetyl-CoA. ATP + Acetate + CoA <=> AMP + Diphosphate + Acetyl-CoA (R00235, EC 6.2.1.1). Catalysed by acetyl-CoA synthetase: acs (FIT94_03005).
- 10-Formyltetrahydrofolate <=> 5,10-Methenyltetrahydrofolate. 5,10-Methenyltetrahydrofolate + H2O <=> 10-Formyltetrahydrofolate + H+ (R01655, EC 3.5.4.9). Catalysed by methylenetetrahydrofolate dehydrogenase (NADP+) / methenyltetrahydrofolate cyclohydrolase: folD (FIT94_00285).
- 5,10-Methenyltetrahydrofolate <=> 5,10-Methylenetetrahydrofolate. 5,10-Methylenetetrahydrofolate + NADP+ <=> 5,10-Methenyltetrahydrofolate + NADPH (R01220, EC 1.5.1.5). Catalysed by methylenetetrahydrofolate dehydrogenase (NADP+) / methenyltetrahydrofolate cyclohydrolase: folD.
- 5,10-Methylenetetrahydrofolate <=> 5-Methyltetrahydrofolate. 5-Methyltetrahydrofolate + NAD+ <=> 5,10-Methylenetetrahydrofolate + NADH + H+ (R07168, EC 1.5.1.54). Catalysed by methylenetetrahydrofolate reductase (NADH): metF (FIT94_00485).
- Orotate + 5-Phospho-alpha-D-ribose 1-diphosphate <=> Orotidine 5'-phosphate. Orotidine 5'-phosphate + Diphosphate <=> Orotate + 5-Phospho-alpha-D-ribose 1-diphosphate (R01870, EC 2.4.2.10). Catalysed by orotate phosphoribosyltransferase: pyrE (FIT94_06090).
- Orotidine 5'-phosphate <=> UMP. Orotidine 5'-phosphate <=> UMP + CO2 (R00965, EC 4.1.1.23). Catalysed by orotidine-5'-phosphate decarboxylase: pyrF (FIT94_02835).
- L-Threonine <=> 2-Oxobutanoate. L-Threonine <=> 2-Oxobutanoate + Ammonia (R00996, EC 4.3.1.19). Catalysed by threonine dehydratase: ilvA (FIT94_00435).
- 7,8-Dihydroneopterin 3'-triphosphate <=> 6-Pyruvoyltetrahydropterin. 7,8-Dihydroneopterin 3'-triphosphate <=> 6-Pyruvoyltetrahydropterin + Triphosphate (R04286, EC 4.2.3.12). Catalysed by 6-pyruvoyltetrahydropterin/6-carboxytetrahydropterin synthase: queD.
- L-Serine <=> O-Acetyl-L-serine. L-Serine + Acetyl-CoA <=> O-Acetyl-L-serine + CoA (R00586, EC 2.3.1.30). Catalysed by serine O-acetyltransferase: cysE (FIT94_04550).
- dTDP <=> dTTP. ATP + dTDP <=> ADP + dTTP (R02093, EC 2.7.4.6). Catalysed by nucleoside-diphosphate kinase: FIT94_04005.
- L-Tyrosine <=> 3-(4-Hydroxyphenyl)pyruvate. L-Tyrosine + 2-Oxoglutarate <=> 3-(4-Hydroxyphenyl)pyruvate + L-Glutamate (R00734, EC 2.6.1.1). Catalysed by aspartate aminotransferase: FIT94_03295.
- GTP <=> (8S)-3',8-Cyclo-7,8-dihydroguanosine 5'-triphosphate. GTP + S-Adenosyl-L-methionine + Reduced acceptor <=> (8S)-3',8-Cyclo-7,8-dihydroguanosine 5'-triphosphate + 5'-Deoxyadenosine + L-Methionine + Acceptor (R09394, EC 4.1.99.22). Catalysed by GTP 3',8-cyclase: moaA (FIT94_05575).
- (8S)-3',8-Cyclo-7,8-dihydroguanosine 5'-triphosphate <=> Precursor Z. (8S)-3',8-Cyclo-7,8-dihydroguanosine 5'-triphosphate + H2O <=> Precursor Z + Diphosphate (R11372, EC 4.6.1.17). Catalysed by cyclic pyranopterin monophosphate synthase: moaC (FIT94_00615).
- L-Serine <=> Pyruvate. L-Serine <=> Pyruvate + Ammonia (R00220, EC 4.3.1.19). Catalysed by threonine dehydratase: ilvA.
- 8-Amino-7-(carboxyamino)nonanoate <=> Dethiobiotin. 8-Amino-7-(carboxyamino)nonanoate + ATP <=> Dethiobiotin + ADP + Orthophosphate (R12934, EC 6.3.3.3). Catalysed by dethiobiotin synthetase: bioD.
- GDP-mannose <=> GDP-4-dehydro-6-deoxy-D-mannose. GDP-mannose <=> GDP-4-dehydro-6-deoxy-D-mannose + H2O (R00888, EC 4.2.1.47). Catalysed by GDPmannose 4,6-dehydratase: gmd (FIT94_04135).
- UDP <=> UTP. ATP + UDP <=> ADP + UTP (R00156, EC 2.7.4.6). Catalysed by nucleoside-diphosphate kinase: FIT94_04005.
- CTP <=> CDP. ATP + CDP <=> ADP + CTP (R00570, EC 2.7.4.6). Catalysed by nucleoside-diphosphate kinase: FIT94_04005.
- L-Arginine <=> Agmatine. L-Arginine <=> Agmatine + CO2 (R00566, EC 4.1.1.19). Catalysed by arginine decarboxylase: FIT94_02800.
- 3-Deoxy-D-manno-octulosonate <=> CMP-3-deoxy-D-manno-octulosonate. CTP + 3-Deoxy-D-manno-octulosonate <=> Diphosphate + CMP-3-deoxy-D-manno-octulosonate (R03351, EC 2.7.7.38). Catalysed by 3-deoxy-manno-octulosonate cytidylyltransferase (CMP-KDO synthetase): kdsB (FIT94_01945).
- D-Ribulose 5-phosphate + Formaldehyde <=> D-arabino-Hex-3-ulose 6-phosphate (R05338, EC 4.1.2.43). Catalysed by 3-hexulose-6-phosphate synthase: hxlA (FIT94_03815).
- (S)-1-Pyrroline-5-carboxylate <=> L-Proline. L-Proline + NADP+ <=> (S)-1-Pyrroline-5-carboxylate + NADPH + H+ (R01251, EC 1.5.1.2). Catalysed by pyrroline-5-carboxylate reductase: proC (FIT94_01865).
- Sulfate <=> Adenylyl sulfate. ATP + Sulfate <=> Diphosphate + Adenylyl sulfate (R00529, EC 2.7.7.4). Catalysed by sulfate adenylyltransferase subunit 2: cysD (FIT94_03205).
- 3'-Phosphoadenylyl sulfate <=> Sulfite. Thioredoxin + 3'-Phosphoadenylyl sulfate <=> Thioredoxin disulfide + Sulfite + Adenosine 3',5'-bisphosphate (R02021, EC 1.8.4.8). Catalysed by phosphoadenosine phosphosulfate reductase: FIT94_03210.
- Dihydrolipoylprotein <=> Lipoylprotein. Dihydrolipoylprotein + NAD+ <=> Lipoylprotein + NADH + H+ (R03815, EC 1.8.1.4). Catalysed by dihydrolipoyl dehydrogenase: lpdA.
- UDP-alpha-D-galactose <=> UDP-glucose. UDP-glucose <=> UDP-alpha-D-galactose (R00291, EC 5.1.3.2). Catalysed by UDP-glucose 4-epimerase: galE (FIT94_04105).
- (S)-1-Pyrroline-5-carboxylate <=> L-Proline. L-Proline + NAD+ <=> (S)-1-Pyrroline-5-carboxylate + NADH + H+ (R01248, EC 1.5.1.2). Catalysed by pyrroline-5-carboxylate reductase: proC.
- D-glycero-alpha-D-manno-Heptose 1,7-bisphosphate <=> D-glycero-alpha-D-manno-Heptose 1-phosphate. D-glycero-alpha-D-manno-Heptose 1,7-bisphosphate + H2O <=> D-glycero-alpha-D-manno-Heptose 1-phosphate + Orthophosphate (R09771, EC 3.1.3.83). Catalysed by D-glycero-D-manno-heptose 1,7-bisphosphate phosphatase: gmhB.
- delta-Carotene <=> alpha-Carotene (R06962, EC 5.5.1.19). Catalysed by lycopene beta-cyclase: FIT94_02580.
- Chorismate <=> Prephenate (R01715, EC 5.4.99.5). Catalysed by chorismate mutase / prephenate dehydratase: pheA (FIT94_03150).
- Prephenate <=> Phenylpyruvate. Prephenate <=> Phenylpyruvate + H2O + CO2 (R01373, EC 4.2.1.51). Catalysed by chorismate mutase / prephenate dehydratase: pheA.
- Phenylpyruvate <=> L-Phenylalanine. L-Phenylalanine + 2-Oxoglutarate <=> Phenylpyruvate + L-Glutamate (R00694, EC 2.6.1.1). Catalysed by aspartate aminotransferase: FIT94_03295.
- CDP-diacylglycerol <=> Phosphatidylserine. CDP-diacylglycerol + L-Serine <=> CMP + Phosphatidylserine (R01800, EC 2.7.8.8). Catalysed by CDP-diacylglycerol---serine O-phosphatidyltransferase: pssA (FIT94_05225).
- L-Arogenate <=> L-Phenylalanine. L-Arogenate <=> L-Phenylalanine + H2O + CO2 (R00691, EC 4.2.1.51). Catalysed by chorismate mutase / prephenate dehydratase: pheA.
- Methanol <=> Formaldehyde. Methanol + 2 Ferricytochrome cL <=> Formaldehyde + 2 Ferrocytochrome cL + 2 H+ (R01146, EC 1.1.2.10). Catalysed by lanthanide-dependent methanol dehydrogenase: FIT94_05620.
- D-Glucose 1-phosphate <=> D-Glucose 6-phosphate (R08639, EC 5.4.2.2). Catalysed by phosphomannomutase / phosphoglucomutase: FIT94_02675.
- Ubiquinone + NADH + H+ => Ubiquinol + NAD+. Ubiquinone + NADH + H+ + 4 H+ <=> Ubiquinol + NAD+ + 4 H+ (R11945, EC 7.1.1.2). Catalysed by NADH-quinone oxidoreductase subunit E: nuoE (FIT94_02265); NADH-quinone oxidoreductase subunit F: nuoF (FIT94_02270); NADH-quinone oxidoreductase subunit H: nuoH (FIT94_02280); NADH-quinone oxidoreductase subunit I: nuoI (FIT94_02285); NADH-quinone oxidoreductase subunit K: nuoK (FIT94_02295); NADH-quinone oxidoreductase subunit L: nuoL (FIT94_02300); NADH-quinone oxidoreductase subunit N: nuoN (FIT94_02310).
- 2-Oxoadipate <=> Glutaryl-CoA. 2-Oxoadipate + CoA + NAD+ <=> Glutaryl-CoA + CO2 + NADH + H+ (R01933, EC 1.2.1.-). Catalysed by dihydrolipoyl dehydrogenase: lpdA.
- Malonyl-[acyl-carrier protein] + Hexadecanoyl-[acp] <=> 3-Oxostearoyl-[acp]. Hexadecanoyl-[acp] + Malonyl-[acyl-carrier protein] <=> 3-Oxostearoyl-[acp] + Acyl-carrier protein + CO2 (R07762, EC 2.3.1.179, 2.3.1.41). Catalysed by 3-oxoacyl-[acyl-carrier-protein] synthase I: fabB; 3-oxoacyl-[acyl-carrier-protein] synthase II: fabF.
- 3-Oxostearoyl-[acp] <=> (3R)-3-Hydroxyoctadecanoyl-[acyl-carrier protein]. 3-Oxostearoyl-[acp] + NADPH + H+ <=> (3R)-3-Hydroxyoctadecanoyl-[acyl-carrier protein] + NADP+ (R07763, EC 1.1.1.100). Catalysed by 3-oxoacyl-[acyl-carrier protein] reductase: fabG.
- (3R)-3-Hydroxyoctadecanoyl-[acyl-carrier protein] <=> (2E)-Octadecenoyl-[acp]. (3R)-3-Hydroxyoctadecanoyl-[acyl-carrier protein] <=> (2E)-Octadecenoyl-[acp] + H2O (R07764, EC 2.3.1.-, 4.2.1.-). Catalysed by 3-hydroxyacyl-[acyl-carrier-protein] dehydratase: fabZ.
- 2,5-Dichloro-4-oxohex-2-enedioate <=> 2,5-Dichloro-carboxymethylenebut-2-en-4-olide. 2,5-Dichloro-carboxymethylenebut-2-en-4-olide + H2O <=> 2,5-Dichloro-4-oxohex-2-enedioate (R06835, EC 3.1.1.45). Catalysed by carboxymethylenebutenolidase: FIT94_06280.
- L-Glutamate <=> L-Glutamine. L-Glutamine + H2O <=> L-Glutamate + Ammonia (R00256, EC 6.3.5.5). Catalysed by carbamoyl-phosphate synthase large subunit: carB; carbamoyl-phosphate synthase small subunit: carA.
- 2-Oxoglutarate <=> L-Glutamate. 2 L-Glutamate + NADP+ <=> L-Glutamine + 2-Oxoglutarate + NADPH + H+ (R00114, EC 1.4.1.13). Catalysed by glutamate synthase (NADPH) large chain: FIT94_06480.
- (4R)-4-Hydroxy-2-oxoglutarate <=> L-erythro-4-Hydroxyglutamate. L-erythro-4-Hydroxyglutamate + 2-Oxoglutarate <=> (4R)-4-Hydroxy-2-oxoglutarate + L-Glutamate (R05052, EC 2.6.1.1). Catalysed by aspartate aminotransferase: FIT94_03295.
- Glycine <=> L-2-Amino-3-oxobutanoic acid. Acetyl-CoA + Glycine <=> CoA + L-2-Amino-3-oxobutanoic acid (R00371, EC 2.3.1.29). Catalysed by glycine C-acetyltransferase: kbl (FIT94_02500).
- Acetate <=> Acetyl adenylate. ATP + Acetate <=> Diphosphate + Acetyl adenylate (R00316, EC 6.2.1.1). Catalysed by acetyl-CoA synthetase: acs.
- Acetyl adenylate <=> Acetyl-CoA. Acetyl adenylate + CoA <=> AMP + Acetyl-CoA (R00236, EC 6.2.1.1). Catalysed by acetyl-CoA synthetase: acs.
- Pyruvate <=> Acetyl-CoA. Pyruvate + CoA + NAD+ <=> Acetyl-CoA + CO2 + NADH + H+ (R00209, EC 1.2.1.104). Catalysed by pyruvate dehydrogenase E1 component: aceE (FIT94_04400); dihydrolipoyl dehydrogenase: lpdA; pyruvate dehydrogenase E2 component (dihydrolipoyllysine-residue acetyltransferase): aceF (FIT94_04405).
- L-Cysteate <=> 3-Sulfopyruvate. L-Cysteate + 2-Oxoglutarate <=> 3-Sulfopyruvate + L-Glutamate (R02433, EC 2.6.1.1). Catalysed by aspartate aminotransferase: FIT94_03295.
- 3-Sulfinylpyruvate <=> 3-Sulfino-L-alanine. 3-Sulfino-L-alanine + 2-Oxoglutarate <=> 3-Sulfinylpyruvate + L-Glutamate (R02619, EC 2.6.1.1). Catalysed by aspartate aminotransferase: FIT94_03295.
- Mercaptopyruvate <=> L-Cysteine. L-Cysteine + 2-Oxoglutarate <=> Mercaptopyruvate + Glutamate (R00896, EC 2.6.1.1). Catalysed by aspartate aminotransferase: FIT94_03295.
- Oxaloacetate <=> L-Aspartate. L-Aspartate + H2O + Oxygen <=> Oxaloacetate + Ammonia + Hydrogen peroxide (R00357, EC 1.4.3.16). Catalysed by L-aspartate oxidase: nadB.
- 2-Oxoglutarate <=> Succinyl-CoA. 2-Oxoglutarate + CoA + NAD+ <=> Succinyl-CoA + CO2 + NADH + H+ (R08549, EC 1.2.1.105). Catalysed by dihydrolipoyl dehydrogenase: lpdA.
- 5'-Methylthioadenosine <=> 5'-S-Methyl-5'-thioinosine. 5'-Methylthioadenosine + H2O <=> 5'-S-Methyl-5'-thioinosine + Ammonia (R09660, EC 3.5.4.31). Catalysed by 5-methylthioadenosine/S-adenosylhomocysteine deaminase: FIT94_03900.
- Itaconate <=> Itaconyl-CoA. ATP + Itaconate + CoA <=> ADP + Orthophosphate + Itaconyl-CoA (R02404, EC 6.2.1.5). Catalysed by succinyl-CoA synthetase alpha subunit: sucD; succinyl-CoA synthetase beta subunit: sucC.
- Xanthosine 5'-phosphate <=> Xanthosine. Xanthosine 5'-phosphate + H2O <=> Xanthosine + Orthophosphate (R02719, EC 3.1.3.5). Catalysed by 5'/3'-nucleotidase: surE.
- dGTP <=> dGMP. dGTP + H2O <=> dGMP + Diphosphate (R01855, EC 3.6.1.-). Catalysed by XTP/dITP diphosphohydrolase: rdgB (FIT94_00140).
- Deoxyguanosine <=> dGMP. dGMP + H2O <=> Deoxyguanosine + Orthophosphate (R01968, EC 3.1.3.5). Catalysed by 5'/3'-nucleotidase: surE.
- Tetrahydrofolate <=> 10-Formyltetrahydrofolate. 10-Formyltetrahydrofolate + H2O <=> Formate + Tetrahydrofolate (R00944, EC 3.5.1.10). Catalysed by formyltetrahydrofolate deformylase: purU (FIT94_06185).
- Adenosine <=> Adenine. Adenosine + Orthophosphate <=> Adenine + alpha-D-Ribose 1-phosphate (R01561, EC 2.4.2.1). Catalysed by purine-nucleoside/S-methyl-5'-thioadenosine phosphorylase / adenosine deaminase: pgeF.
- dAMP <=> Deoxyadenosine. dAMP + H2O <=> Deoxyadenosine + Orthophosphate (R02088, EC 3.1.3.5). Catalysed by 5'/3'-nucleotidase: surE.
- Dimethylallyl diphosphate <=> tRNA containing 6-isopentenyladenosine. Dimethylallyl diphosphate + tRNA adenine <=> Diphosphate + tRNA containing 6-isopentenyladenosine (R01122, EC 2.5.1.75). Catalysed by tRNA dimethylallyltransferase: miaA (FIT94_03635).
- CMP <=> Cytidine. CMP + H2O <=> Cytidine + Orthophosphate (R00511, EC 3.1.3.5). Catalysed by 5'/3'-nucleotidase: surE.
- Chitobiose <=> N-Acetyl-D-glucosamine. Chitobiose + H2O <=> 2 N-Acetyl-D-glucosamine (R00022, EC 3.2.1.52). Catalysed by beta-N-acetylhexosaminidase: nagZ (FIT94_02125).
- Hydroxyproline <=> L-1-Pyrroline-3-hydroxy-5-carboxylate. Hydroxyproline + NAD+ <=> L-1-Pyrroline-3-hydroxy-5-carboxylate + NADH + H+ (R03291, EC 1.5.1.2). Catalysed by pyrroline-5-carboxylate reductase: proC.
- Hydroxyproline <=> L-1-Pyrroline-3-hydroxy-5-carboxylate. Hydroxyproline + NADP+ <=> L-1-Pyrroline-3-hydroxy-5-carboxylate + NADPH + H+ (R03293, EC 1.5.1.2). Catalysed by pyrroline-5-carboxylate reductase: proC.
- alpha-D-Ribose 1-phosphate <=> D-Ribose 5-phosphate (R01057, EC 5.4.2.2). Catalysed by phosphomannomutase / phosphoglucomutase: FIT94_02675.
- UMP <=> Uridine. UMP + H2O <=> Uridine + Orthophosphate (R00963, EC 3.1.3.5). Catalysed by 5'/3'-nucleotidase: surE.
- UMP <=> Uracil. UMP + Diphosphate <=> Uracil + 5-Phospho-alpha-D-ribose 1-diphosphate (R00966, EC 2.4.2.9). Catalysed by pyrimidine operon attenuation protein / uracil phosphoribosyltransferase: pyrR (FIT94_01890).
- Menaquinone <=> Menaquinol. Menaquinone + H+ + NADH <=> Menaquinol + NAD+ (R02964, EC 1.6.5.2). Catalysed by NAD(P)H dehydrogenase (quinone): wrbA (FIT94_02170).
- Undecaprenyl-diphospho-N-acetylmuramoyl-L-alanyl-D-glutamyl-meso-2,6-diaminopimeloyl-D-alanyl-D-alanine <=> Undecaprenyl-diphospho-N-acetylmuramoyl-(N-acetylglucosamine)-L-alanyl-D-glutamyl-meso-2,6-diaminopimeloyl-D-alanyl-D-alanine. Undecaprenyl-diphospho-N-acetylmuramoyl-L-alanyl-D-glutamyl-meso-2,6-diaminopimeloyl-D-alanyl-D-alanine + UDP-N-acetyl-alpha-D-glucosamine <=> Undecaprenyl-diphospho-N-acetylmuramoyl-(N-acetylglucosamine)-L-alanyl-D-glutamyl-meso-2,6-diaminopimeloyl-D-alanyl-D-alanine + UDP (R05032, EC 2.4.1.227). Catalysed by UDP-N-acetylglucosamine--N-acetylmuramyl-(pentapeptide) pyrophosphoryl-undecaprenol N-acetylglucosamine transferase: murG (FIT94_05450).
- Nicotinate D-ribonucleotide <=> Nicotinate D-ribonucleoside. Nicotinate D-ribonucleotide + H2O <=> Nicotinate D-ribonucleoside + Orthophosphate (R03346, EC 3.1.3.5). Catalysed by 5'/3'-nucleotidase: surE.
- L-Alanine <=> D-Alanine (R00401, EC 5.1.1.1). Catalysed by alanine racemase: alr (FIT94_03335).
- Formate <=> CO2. Formate + NAD+ <=> H+ + CO2 + NADH (R00519, EC 1.17.1.9). Catalysed by formate dehydrogenase subunit gamma: FIT94_05565.
- Thymidine <=> dTMP. dTMP + H2O <=> Thymidine + Orthophosphate (R01569, EC 3.1.3.5). Catalysed by 5'/3'-nucleotidase: surE.
- 7,8-Diaminononanoate <=> 8-Amino-7-(carboxyamino)nonanoate. 7,8-Diaminononanoate + CO2 <=> 8-Amino-7-(carboxyamino)nonanoate (R12933, EC 6.3.3.3). Catalysed by dethiobiotin synthetase: bioD.
- HCO3- <=> CO2. HCO3- + H+ <=> CO2 + H2O (R10092, EC 4.2.1.1). Catalysed by carbonic anhydrase: FIT94_04655.
- S-Adenosyl-L-homocysteine <=> S-Inosyl-L-homocysteine. S-Adenosyl-L-homocysteine + H2O <=> S-Inosyl-L-homocysteine + Ammonia (R00193, EC 3.5.4.28). Catalysed by 5-methylthioadenosine/S-adenosylhomocysteine deaminase: FIT94_03900.
- 4a-Hydroxytetrahydrobiopterin <=> Dihydrobiopterin. 4a-Hydroxytetrahydrobiopterin <=> Dihydrobiopterin + H2O (R04734, EC 4.2.1.96). Catalysed by 4a-hydroxytetrahydrobiopterin dehydratase: FIT94_05745.
- O-Acetyl-L-serine <=> S-Sulfo-L-cysteine. O-Acetyl-L-serine + Thiosulfate <=> S-Sulfo-L-cysteine + Acetate (R03132, EC 2.5.1.144). Catalysed by S-sulfo-L-cysteine synthase (O-acetyl-L-serine-dependent): cysM (FIT94_02100).
- Molybdoenzyme molybdenum cofactor <=> Guanylyl molybdenum cofactor. Molybdoenzyme molybdenum cofactor + GTP <=> Guanylyl molybdenum cofactor + Diphosphate (R11581, EC 2.7.7.77). Catalysed by molybdenum cofactor guanylyltransferase: mobA (FIT94_05580).
- Propanoate <=> Propanoyl-CoA. ATP + Propanoate + CoA <=> AMP + Diphosphate + Propanoyl-CoA (R00925, EC 6.2.1.1). Catalysed by acetyl-CoA synthetase: acs.
- sn-Glycerol 3-phosphate <=> 1-Acyl-sn-glycerol 3-phosphate. Acyl phosphate + sn-Glycerol 3-phosphate <=> 1-Acyl-sn-glycerol 3-phosphate + Orthophosphate (R12241, EC 2.3.1.275). Catalysed by acyl phosphate:glycerol-3-phosphate acyltransferase: plsY (FIT94_05795).
- CDP-diacylglycerol <=> Phosphatidylglycerophosphate. CDP-diacylglycerol + sn-Glycerol 3-phosphate <=> CMP + Phosphatidylglycerophosphate (R01801, EC 2.7.8.5). Catalysed by CDP-diacylglycerol---glycerol-3-phosphate 3-phosphatidyltransferase: pgsA (FIT94_02200).
- Cardiolipin <=> Phosphatidylglycerol. 2 Phosphatidylglycerol <=> Cardiolipin + Glycerol (R07390, EC 2.7.8.-). Catalysed by cardiolipin synthase A/B: clsB (FIT94_05660).
- Glutathione disulfide <=> Glutathione. Hydrogen peroxide + 2 Glutathione <=> Glutathione disulfide + 2 H2O (R00274, EC 1.11.1.9). Catalysed by glutathione peroxidase: FIT94_03835.
- Peptide <=> L-Proline. Peptide + H2O <=> L-Proline + Peptide (R00135, EC 3.4.11.5). Catalysed by proline iminopeptidase: pip (FIT94_05625).
- L-Asparagine <=> L-Aspartate. ATP + L-Aspartate + L-Glutamine + H2O <=> AMP + Diphosphate + L-Asparagine + L-Glutamate (R00578, EC 6.3.5.4). Catalysed by asparagine synthase (glutamine-hydrolysing): asnB (FIT94_04055).
- ITP <=> IMP. ITP + H2O <=> IMP + Diphosphate (R00720, EC 3.6.1.66). Catalysed by XTP/dITP diphosphohydrolase: rdgB.
- ITP <=> IDP. ATP + IDP <=> ADP + ITP (R00722, EC 2.7.4.6). Catalysed by nucleoside-diphosphate kinase: FIT94_04005.
- Deoxycytidine <=> dCMP. dCMP + H2O <=> Deoxycytidine + Orthophosphate (R01664, EC 3.1.3.5). Catalysed by 5'/3'-nucleotidase: surE.
- (R)-S-Lactoylglutathione <=> (R)-Lactate. (R)-S-Lactoylglutathione + H2O <=> Glutathione + (R)-Lactate (R01736, EC 3.1.2.6). Catalysed by hydroxyacylglutathione hydrolase: gloB (FIT94_03720).
- Nicotinamide-beta-riboside <=> Nicotinamide D-ribonucleotide. Nicotinamide D-ribonucleotide + H2O <=> Nicotinamide-beta-riboside + Orthophosphate (R02323, EC 3.1.3.5). Catalysed by 5'/3'-nucleotidase: surE.
- Nicotinamide D-ribonucleotide <=> NAD+. ATP + Nicotinamide D-ribonucleotide <=> Diphosphate + NAD+ (R00137, EC 2.7.7.18). Catalysed by nicotinate-nucleotide adenylyltransferase: nadD.
- Deoxyuridine <=> dUMP. dUMP + H2O <=> Deoxyuridine + Orthophosphate (R02102, EC 3.1.3.5). Catalysed by 5'/3'-nucleotidase: surE.
- (R)-S-Lactoylglutathione <=> Methylglyoxal. (R)-S-Lactoylglutathione <=> Glutathione + Methylglyoxal (R02530, EC 4.4.1.5). Catalysed by lactoylglutathione lyase: gloA (FIT94_04830).
- 3-Oxoacyl-[acyl-carrier protein] <=> (3R)-3-Hydroxyacyl-[acyl-carrier protein]. (3R)-3-Hydroxyacyl-[acyl-carrier protein] + NADP+ <=> 3-Oxoacyl-[acyl-carrier protein] + NADPH + H+ (R02767, EC 1.1.1.100). Catalysed by 3-oxoacyl-[acyl-carrier protein] reductase: fabG.
- (3R)-3-Hydroxyacyl-[acyl-carrier protein] <=> trans-2,3-Dehydroacyl-[acyl-carrier protein]. (3R)-3-Hydroxyacyl-[acyl-carrier protein] <=> trans-2,3-Dehydroacyl-[acyl-carrier protein] + H2O (R10208, EC 4.2.1.59). Catalysed by 3-hydroxyacyl-[acyl-carrier protein] dehydratase / trans-2-decenoyl-[acyl-carrier protein] isomerase: fabA; 3-hydroxyacyl-[acyl-carrier-protein] dehydratase: fabZ.
- UDP-N-acetylmuramoyl-L-alanine <=> UDP-N-acetylmuramoyl-L-alanyl-D-glutamate. ATP + UDP-N-acetylmuramoyl-L-alanine + D-Glutamate <=> ADP + Orthophosphate + UDP-N-acetylmuramoyl-L-alanyl-D-glutamate (R02783, EC 6.3.2.9). Catalysed by UDP-N-acetylmuramoylalanine--D-glutamate ligase: murD (FIT94_05460).
- MurAc(oyl-L-Ala-D-gamma-Glu-L-Lys-D-Ala-D-Ala)-diphospho-undecaprenol <=> Undecaprenyl-diphospho-N-acetylmuramoyl-(N-acetylglucosamine)-L-alanyl-gamma-D-glutamyl-L-lysyl-D-alanyl-D-alanine. MurAc(oyl-L-Ala-D-gamma-Glu-L-Lys-D-Ala-D-Ala)-diphospho-undecaprenol + UDP-N-acetyl-alpha-D-glucosamine <=> Undecaprenyl-diphospho-N-acetylmuramoyl-(N-acetylglucosamine)-L-alanyl-gamma-D-glutamyl-L-lysyl-D-alanyl-D-alanine + UDP (R05662, EC 2.4.1.227). Catalysed by UDP-N-acetylglucosamine--N-acetylmuramyl-(pentapeptide) pyrophosphoryl-undecaprenol N-acetylglucosamine transferase: murG.
- XTP <=> Xanthosine 5'-phosphate. XTP + H2O <=> Xanthosine 5'-phosphate + Diphosphate (R02720, EC 3.6.1.66). Catalysed by XTP/dITP diphosphohydrolase: rdgB.
- 3'-AMP <=> Adenosine. 3'-AMP + H2O <=> Adenosine + Orthophosphate (R01562, EC 3.1.3.6). Catalysed by 5'/3'-nucleotidase: surE.
- 3'-UMP <=> Uridine. 3'-UMP + H2O <=> Uridine + Orthophosphate (R01877, EC 3.1.3.6). Catalysed by 5'/3'-nucleotidase: surE.
- Carbamate <=> Carbamoyl phosphate. ATP + Carbamate <=> ADP + Carbamoyl phosphate (R01395, EC 6.3.5.5). Catalysed by carbamoyl-phosphate synthase large subunit: carB; carbamoyl-phosphate synthase small subunit: carA.
- Phylloquinone <=> Phylloquinol. Phylloquinone + NADH + H+ <=> Phylloquinol + NAD+ (R03816, EC 1.6.5.2). Catalysed by NAD(P)H dehydrogenase (quinone): wrbA.
- Glutaminyl-tRNA <=> L-Glutamyl-tRNA(Gln). Glutaminyl-tRNA + L-Glutamate + Orthophosphate + ADP <=> L-Glutamyl-tRNA(Gln) + L-Glutamine + ATP + H2O (R03905, EC 6.3.5.7). Catalysed by aspartyl-tRNA(Asn)/glutamyl-tRNA(Gln) amidotransferase subunit A: gatA (FIT94_06100); aspartyl-tRNA(Asn)/glutamyl-tRNA(Gln) amidotransferase subunit B: gatB (FIT94_06095); aspartyl-tRNA(Asn)/glutamyl-tRNA(Gln) amidotransferase subunit C: gatC (FIT94_06105).
- 3'-CMP <=> Cytidine. 3'-CMP + H2O <=> Cytidine + Orthophosphate (R02370, EC 3.1.3.6). Catalysed by 5'/3'-nucleotidase: surE.
- Selenohomocysteine <=> L-Selenomethionine. Selenohomocysteine + 5-Methyltetrahydropteroyltri-L-glutamate <=> L-Selenomethionine + Tetrahydropteroyltri-L-glutamate (R09365, EC 2.1.1.13). Catalysed by 5-methyltetrahydrofolate--homocysteine methyltransferase: metH.
- L-Selenomethionine <=> Selenomethionyl-tRNA(Met). ATP + L-Selenomethionine + tRNA(Met) <=> AMP + Diphosphate + Selenomethionyl-tRNA(Met) (R04773, EC 6.1.1.10). Catalysed by methionyl-tRNA synthetase: metG (FIT94_02830).
- Guanosine 3'-phosphate <=> Guanosine. Guanosine 3'-phosphate + H2O <=> Guanosine + Orthophosphate (R02148, EC 3.1.3.6). Catalysed by 5'/3'-nucleotidase: surE.
- cis-2-Chloro-4-carboxymethylenebut-2-en-1,4-olide <=> 2-Chloromaleylacetate. cis-2-Chloro-4-carboxymethylenebut-2-en-1,4-olide + H2O <=> 2-Chloromaleylacetate (R05511, EC 3.1.1.45). Catalysed by carboxymethylenebutenolidase: FIT94_06280.
- 4-Fluoromuconolactone <=> 2-Maleylacetate. 4-Fluoromuconolactone + H2O <=> 2-Maleylacetate + Hydrofluoric acid (R08121, EC 3.1.1.45). Catalysed by carboxymethylenebutenolidase: FIT94_06280.
- (S)-2-Aminobutanoate <=> gamma-L-Glutamyl-L-2-aminobutyrate. ATP + L-Glutamate + (S)-2-Aminobutanoate <=> ADP + Orthophosphate + gamma-L-Glutamyl-L-2-aminobutyrate (R10993, EC 6.3.2.2). Catalysed by glutamate---cysteine ligase: gshA.
- gamma-L-Glutamyl-L-2-aminobutyrate <=> Ophthalmate. ATP + gamma-L-Glutamyl-L-2-aminobutyrate + Glycine <=> ADP + Orthophosphate + Ophthalmate (R10994, EC 6.3.2.3). Catalysed by glutathione synthase: gshB.
- Acyl-[acyl-carrier protein] <=> Acyl phosphate. Acyl-[acyl-carrier protein] + Orthophosphate <=> Acyl phosphate + Acyl-carrier protein (R12240, EC 2.3.1.274). Catalysed by phosphate acyltransferase: plsX (FIT94_03490).
- Acyl-[acyl-carrier protein] + Malonyl-[acyl-carrier protein] <=> 3-Oxoacyl-[acyl-carrier protein] + CO2 + Acyl-carrier protein (R02768, EC 2.3.1.179, 2.3.1.41). Catalysed by 3-oxoacyl-[acyl-carrier-protein] synthase I: fabB; 3-oxoacyl-[acyl-carrier-protein] synthase II: fabF.

## Other genes on the map
- petA (FIT94_00865): ubiquinol-cytochrome c reductase iron-sulfur subunit [K00411; EC 7.1.1.8]
- atpB (FIT94_06625): F-type H+-transporting ATPase subunit a [K02108]
- atpE (FIT94_06620): F-type H+-transporting ATPase subunit c [K02110]
- atpD (FIT94_06595): F-type H+/Na+-transporting ATPase subunit beta [K02112; EC 7.1.2.2, 7.2.2.1]
- atpG (FIT94_06600): F-type H+-transporting ATPase subunit gamma [K02115]
- ctaD (FIT94_01365): cytochrome c oxidase subunit I [K02274; EC 7.1.1.9]
- coxB (FIT94_01360): cytochrome c oxidase subunit II [K02275; EC 7.1.1.9]
- waaF (FIT94_04790): lipopolysaccharide heptosyltransferase II [K02843; EC 2.4.99.24]
- mtgA (FIT94_05945): peptidoglycan glycosyltransferase [K03814; EC 2.4.99.28]
- mrdA (FIT94_06125): penicillin-binding protein 2 [K05515; EC 3.4.16.4]

## Modules complete in this genome
- Valine/isoleucine biosynthesis, pyruvate => valine / 2-oxobutanoate => isoleucine (M00019)
- Shikimate pathway, phosphoenolpyruvate + erythrose-4P => chorismate (M00022)
- Tryptophan biosynthesis, chorismate => tryptophan (M00023)
- Histidine biosynthesis, PRPP => histidine (M00026)
- Ornithine biosynthesis, glutamate => ornithine (M00028)
- De novo purine biosynthesis, PRPP + glutamine => IMP (M00048)
- CMP-KDO biosynthesis, ribulose-5P => CMP-KDO (M00063)
- ADP-LDmanHep biosynthesis, sedoheptulose-7P => ADP-LDmanHep (M00064)
- NADH:quinone oxidoreductase, prokaryotes (M00144)
- Citrate cycle, first carbon oxidation, oxaloacetate => 2-oxoglutarate (M00010)
- Pentose phosphate pathway, oxidative phase, glucose-6P => ribulose-5P (M00006)
- Glutathione biosynthesis, glutamate => glutathione (M00118)
- Pentose phosphate pathway, non-oxidative phase, fructose-6P => ribose-5P (M00007)
- Entner-Doudoroff pathway, glucose-6P => glyceraldehyde-3P + pyruvate (M00008)
- Proline biosynthesis, glutamate => proline (M00015)
- Lysine biosynthesis, succinyl-DAP pathway, aspartate => lysine (M00016)
- Coenzyme A biosynthesis, pantothenate => CoA (M00120)
- Heme biosynthesis, plants and bacteria, glutamate => heme (M00121)
- Biotin biosynthesis, pimeloyl-ACP/CoA => biotin (M00123)
- Cytochrome bc1 complex respiratory unit (M00151)
- Cytochrome c oxidase, prokaryotes (M00155)
- Isoleucine biosynthesis, threonine => 2-oxobutanoate => isoleucine (M00570)
- Pimeloyl-ACP biosynthesis, BioC-BioH pathway, malonyl-ACP => pimeloyl-ACP (M00572)
- F-type ATPase, prokaryotes and chloroplasts (M00157)
- Pentose phosphate pathway, archaea, fructose-6P => ribose-5P (M00580)
- Leucine biosynthesis, 2-oxoisovalerate => 2-oxoisocaproate (M00432)
- Fatty acid biosynthesis, elongation (M00083)
- Pyruvate oxidation, pyruvate => acetyl-CoA (M00307)
- Phosphatidylethanolamine (PE) biosynthesis, PA => PS => PE (M00093)
- Lipoic acid biosynthesis, plants and bacteria, octanoyl-ACP => dihydrolipoyl-E2/H (M00881)
- UDP-GlcNAc biosynthesis, prokaryotes, Fru-6P => UDP-GlcNAc (M00909)
- UDP-MurNAc biosynthesis, Fru-6P => UDP-MurNAc (M00995)
- PreQ1 biosynthesis, GTP => 7-Aminomethyl-7-deazaguanine (M00988)
- GDP-Man biosynthesis, Fru-6P => GDP-Man (M01000)
